EMBL GEMs Gemella haemolysans ATCC 10379: Butanoate metabolism
Organism: Gemella haemolysans ATCC 10379
4 reactions and 3 genes.
The model file names no subsystems; reactions are grouped by the subsystem or pathway that their identifiers have in BiGG, VMH, KEGG or MetaCyc, so a group may be only a fragment of its pathway.

1. R R  butanediol dehydrogenase, EC 1.1.1.4
   NAD+ + R R 2 3 Butanediol <-> H+ + NADH + R Acetoin  (cytosol)
   Genes: F4V11_RS06370

2. Butyrate kinase, EC 2.7.2.7
   ATP + Butyrate (n-C4:0) -> ADP + Butanoyl phosphate  (cytosol)

3. Phosphate butyryltransferase, EC 2.3.1.19
   Butanoyl-CoA + Phosphate <-> CoA + Butanoyl phosphate  (cytosol)
   Genes: pta

4. HCO3 equilibration reaction, EC 4.2.1.1
   CO2 + H2O <-> H+ + Bicarbonate  (cytosol)
   Genes: F4V11_RS08020 (can also be spontaneous)